Pathway: Biosynthesis of amino acids - Sulfobacillus acidophilus TPY
KEGG pathway say01230
Organism: Sulfobacillus acidophilus TPY (Prokaryotes > Bacteria > Clostridia > Sulfobacillus)
Genes are placed on KEGG's reference pathway by orthology. The organism may not use every step.
Class: Pathway map

[Methionine biosynthesis, aspartate => homoserine => methionine (module M00017, complete in this genome)]
(1) L-Aspartate => 4-Phospho-L-aspartate. ATP + L-Aspartate <=> ADP + 4-Phospho-L-aspartate (R00480, EC 2.7.2.4). Catalysed by aspartate kinase: lysC (TPY_1684), lysC (TPY_2942).
(2) 4-Phospho-L-aspartate => L-Aspartate 4-semialdehyde. L-Aspartate 4-semialdehyde + Orthophosphate + NADP+ <=> 4-Phospho-L-aspartate + NADPH + H+ (R02291, EC 1.2.1.11). Catalysed by aspartate-semialdehyde dehydrogenase: asd (TPY_1685).
(3) L-Aspartate 4-semialdehyde => L-Homoserine. L-Homoserine + NAD+ <=> L-Aspartate 4-semialdehyde + NADH + H+ (R01773, EC 1.1.1.3). Catalysed by homoserine dehydrogenase: TPY_1063. Alternatively: L-Homoserine + NADP+ <=> L-Aspartate 4-semialdehyde + NADPH + H+ (R01775, EC 1.1.1.3). Catalysed by homoserine dehydrogenase: TPY_1063.
(4) L-Homoserine => O-Succinyl-L-homoserine. Succinyl-CoA + L-Homoserine <=> CoA + O-Succinyl-L-homoserine (R01777, EC 2.3.1.46). Catalysed by homoserine O-acetyltransferase/O-succinyltransferase: metX (TPY_2799).
(5) O-Succinyl-L-homoserine => L-Cystathionine. O-Succinyl-L-homoserine + L-Cysteine <=> L-Cystathionine + Succinate (R03260, EC 2.5.1.48). Catalysed by cystathionine gamma-synthase: metZ (TPY_2985).
(6) From the product of step 3: L-Homoserine => O-Phospho-L-homoserine. ATP + L-Homoserine <=> ADP + O-Phospho-L-homoserine (R01771, EC 2.7.1.39). Catalysed by homoserine kinase: thrB (TPY_2941).
(7) O-Phospho-L-homoserine => L-Cystathionine. Reaction R13363. No gene is listed for this step.
(8) L-Cystathionine => L-Homocysteine. L-Cystathionine + H2O <=> L-Homocysteine + Ammonia + Pyruvate (R01286, EC 4.4.1.13). Catalysed by cysteine-S-conjugate beta-lyase: metC (TPY_1266).
(9) L-Homocysteine => L-Methionine. 5-Methyltetrahydrofolate + L-Homocysteine <=> Tetrahydrofolate + L-Methionine (R00946, EC 2.1.1.13). Catalysed by methionine synthase / methylenetetrahydrofolate reductase (NADH): mmuM (TPY_2937). Alternatively: 5-Methyltetrahydropteroyltri-L-glutamate + L-Homocysteine <=> Tetrahydropteroyltri-L-glutamate + L-Methionine (R04405, EC 2.1.1.14). Catalysed by 5-methyltetrahydropteroyltriglutamate--homocysteine methyltransferase: metE (TPY_2938), metE (TPY_2939).

[Lysine biosynthesis, DAP aminotransferase pathway, aspartate => lysine (module M00527, complete in this genome)]
(1) L-Aspartate => 4-Phospho-L-aspartate. Reaction R00480 (lysC), as in step 1 of module M00017.
(2) 4-Phospho-L-aspartate => L-Aspartate 4-semialdehyde. Reaction R02291 (asd), as in step 2 of module M00017.
(3) L-Aspartate 4-semialdehyde => (2S,4S)-4-Hydroxy-2,3,4,5-tetrahydrodipicolinate. L-Aspartate 4-semialdehyde + Pyruvate <=> (2S,4S)-4-Hydroxy-2,3,4,5-tetrahydrodipicolinate + H2O (R10147, EC 4.3.3.7). Catalysed by 4-hydroxy-tetrahydrodipicolinate synthase: dapA (TPY_0106), TPY_1010, dapA (TPY_2465).
(4) (2S,4S)-4-Hydroxy-2,3,4,5-tetrahydrodipicolinate => 2,3,4,5-Tetrahydrodipicolinate. 2,3,4,5-Tetrahydrodipicolinate + NAD+ + H2O <=> (2S,4S)-4-Hydroxy-2,3,4,5-tetrahydrodipicolinate + NADH + H+ (R04198, EC 1.17.1.8). Catalysed by 4-hydroxy-tetrahydrodipicolinate reductase: dapB (TPY_3391). Alternatively: 2,3,4,5-Tetrahydrodipicolinate + NADP+ + H2O <=> (2S,4S)-4-Hydroxy-2,3,4,5-tetrahydrodipicolinate + NADPH + H+ (R04199, EC 1.17.1.8). Catalysed by 4-hydroxy-tetrahydrodipicolinate reductase: dapB.
(5) 2,3,4,5-Tetrahydrodipicolinate => LL-2,6-Diaminoheptanedioate. LL-2,6-Diaminoheptanedioate + 2-Oxoglutarate <=> 2,3,4,5-Tetrahydrodipicolinate + L-Glutamate + H2O (R07613, EC 2.6.1.83). Catalysed by LL-diaminopimelate aminotransferase: TPY_2829.
(6) LL-2,6-Diaminoheptanedioate <=> meso-2,6-Diaminoheptanedioate (R02735, EC 5.1.1.7). Catalysed by diaminopimelate epimerase: dapF (TPY_1130).
(7) meso-2,6-Diaminoheptanedioate => L-Lysine. meso-2,6-Diaminoheptanedioate <=> L-Lysine + CO2 (R00451, EC 4.1.1.20). Catalysed by diaminopimelate decarboxylase: lysA (TPY_1576).

[Tryptophan biosynthesis, chorismate => tryptophan (module M00023, complete in this genome)]
(1) Chorismate => Anthranilate. Chorismate + Ammonia <=> Anthranilate + Pyruvate + H2O (R00985, EC 4.1.3.27). Catalysed by anthranilate synthase component I: trpE (TPY_1159); anthranilate synthase component II: trpG (TPY_1160). Alternatively: Chorismate + L-Glutamine <=> Anthranilate + Pyruvate + L-Glutamate (R00986, EC 4.1.3.27). Catalysed by anthranilate synthase component I: trpE; anthranilate synthase component II: trpG.
(2) Anthranilate => N-(5-Phospho-D-ribosyl)anthranilate. N-(5-Phospho-D-ribosyl)anthranilate + Diphosphate <=> Anthranilate + 5-Phospho-alpha-D-ribose 1-diphosphate (R01073, EC 2.4.2.18). Catalysed by anthranilate phosphoribosyltransferase: trpD (TPY_1161).
(3) N-(5-Phospho-D-ribosyl)anthranilate <=> 1-(2-Carboxyphenylamino)-1-deoxy-D-ribulose 5-phosphate (R03509, EC 5.3.1.24). Catalysed by phosphoribosylanthranilate isomerase: trpF (TPY_1163).
(4) 1-(2-Carboxyphenylamino)-1-deoxy-D-ribulose 5-phosphate => Indoleglycerol phosphate. 1-(2-Carboxyphenylamino)-1-deoxy-D-ribulose 5-phosphate <=> Indoleglycerol phosphate + CO2 + H2O (R03508, EC 4.1.1.48). Catalysed by indole-3-glycerol phosphate synthase: trpC (TPY_1162).
(5) Indoleglycerol phosphate => L-Tryptophan. L-Serine + Indoleglycerol phosphate <=> L-Tryptophan + D-Glyceraldehyde 3-phosphate + H2O (R02722, EC 4.2.1.20). Catalysed by tryptophan synthase alpha chain: trpA (TPY_1165); tryptophan synthase beta chain: trpB (TPY_1164).

[Glycolysis, core module involving three-carbon compounds (module M00002, complete in this genome)]
(1) Glycerone phosphate <=> D-Glyceraldehyde 3-phosphate. D-Glyceraldehyde 3-phosphate <=> Glycerone phosphate (R01015, EC 5.3.1.1). Catalysed by triosephosphate isomerase (TIM): tpiA (TPY_1514).
(2) D-Glyceraldehyde 3-phosphate <=> 3-Phospho-D-glyceroyl phosphate. D-Glyceraldehyde 3-phosphate + Orthophosphate + NAD+ <=> 3-Phospho-D-glyceroyl phosphate + NADH + H+ (R01061, EC 1.2.1.12). Catalysed by glyceraldehyde 3-phosphate dehydrogenase (phosphorylating): gapA (TPY_0779), gapA (TPY_1512).
(3) 3-Phospho-D-glyceroyl phosphate <=> 3-Phospho-D-glycerate. ATP + 3-Phospho-D-glycerate <=> ADP + 3-Phospho-D-glyceroyl phosphate (R01512, EC 2.7.2.3). Catalysed by phosphoglycerate kinase: pgk (TPY_1513).
(4) 3-Phospho-D-glycerate <=> 2-Phospho-D-glycerate. 2-Phospho-D-glycerate <=> 3-Phospho-D-glycerate (R01518, EC 5.4.2.12). Catalysed by 2,3-bisphosphoglycerate-independent phosphoglycerate mutase: gpm (TPY_1515).
(5) 2-Phospho-D-glycerate <=> Phosphoenolpyruvate. 2-Phospho-D-glycerate <=> Phosphoenolpyruvate + H2O (R00658, EC 4.2.1.11). Catalysed by enolase 1/2/3: eno (TPY_1516).
(6) Phosphoenolpyruvate => Pyruvate. ATP + Pyruvate <=> ADP + Phosphoenolpyruvate (R00200, EC 2.7.1.40). Catalysed by pyruvate kinase: pyk (TPY_3424).

[Pentose phosphate pathway, non-oxidative phase, fructose-6P => ribose-5P (module M00007, complete in this genome)]
(1) D-Fructose 6-phosphate + D-Glyceraldehyde 3-phosphate <=> D-Erythrose 4-phosphate + D-Xylulose 5-phosphate (R01067, EC 2.2.1.1). Catalysed by transketolase: tktA (TPY_0778), tktA (TPY_1052).
(2) D-Erythrose 4-phosphate + D-Fructose 6-phosphate <=> Sedoheptulose 7-phosphate + D-Glyceraldehyde 3-phosphate. Sedoheptulose 7-phosphate + D-Glyceraldehyde 3-phosphate <=> D-Erythrose 4-phosphate + D-Fructose 6-phosphate (R08575, EC 2.2.1.2). Catalysed by transaldolase / glucose-6-phosphate isomerase: talA (TPY_1051).
(3) Sedoheptulose 7-phosphate + D-Glyceraldehyde 3-phosphate <=> D-Ribose 5-phosphate + D-Xylulose 5-phosphate (R01641, EC 2.2.1.1). Catalysed by transketolase: tktA.
(4) D-Xylulose 5-phosphate <=> D-Ribulose 5-phosphate. D-Ribulose 5-phosphate <=> D-Xylulose 5-phosphate (R01529, EC 5.1.3.1). Catalysed by ribulose-phosphate 3-epimerase: rpe (TPY_0783), rpe (TPY_1143).
(5) D-Ribulose 5-phosphate <=> D-Ribose 5-phosphate. D-Ribose 5-phosphate <=> D-Ribulose 5-phosphate (R01056, EC 5.3.1.6). Catalysed by ribose 5-phosphate isomerase B: rpiB (TPY_0802).

[Citrate cycle, first carbon oxidation, oxaloacetate => 2-oxoglutarate (module M00010, complete in this genome)]
(1) Oxaloacetate + Acetyl-CoA => Citrate. Citrate + CoA <=> Acetyl-CoA + H2O + Oxaloacetate (R00351, EC 2.3.3.5). Catalysed by 2-methylcitrate synthase: gltA (TPY_1127).
(2) Citrate => Isocitrate. Citrate <=> cis-Aconitate + H2O (R01325, EC 4.2.1.3). Catalysed by aconitate hydratase A / 2-methylisocitrate dehydratase: acnA (TPY_1801). Then: Isocitrate <=> cis-Aconitate + H2O (R01900, EC 4.2.1.3). Catalysed by aconitate hydratase A / 2-methylisocitrate dehydratase: acnA. Alternatively: Citrate <=> Isocitrate (R01324, EC 4.2.1.3). Catalysed by aconitate hydratase A / 2-methylisocitrate dehydratase: acnA.
(3) Isocitrate => 2-Oxoglutarate. Isocitrate + NADP+ <=> Oxalosuccinate + NADPH + H+ (R01899, EC 1.1.1.42). Catalysed by isocitrate dehydrogenase: icd (TPY_3586). Then: Oxalosuccinate <=> 2-Oxoglutarate + CO2 (R00268, EC 1.1.1.42). Catalysed by isocitrate dehydrogenase: icd. Alternatively: Isocitrate + NADP+ <=> 2-Oxoglutarate + CO2 + NADPH + H+ (R00267, EC 1.1.1.42). Catalysed by isocitrate dehydrogenase: icd.

[Proline biosynthesis, glutamate => proline (module M00015, complete in this genome)]
(1) L-Glutamate => L-Glutamyl 5-phosphate. ATP + L-Glutamate <=> ADP + L-Glutamyl 5-phosphate (R00239, EC 2.7.2.11). Catalysed by glutamate 5-kinase: proB (TPY_3036).
(2) L-Glutamyl 5-phosphate => L-Glutamate 5-semialdehyde. L-Glutamate 5-semialdehyde + Orthophosphate + NADP+ <=> L-Glutamyl 5-phosphate + NADPH + H+ (R03313, EC 1.2.1.41). Catalysed by glutamate-5-semialdehyde dehydrogenase: proA (TPY_3035).
(3) L-Glutamate 5-semialdehyde => (S)-1-Pyrroline-5-carboxylate. L-Glutamate 5-semialdehyde <=> (S)-1-Pyrroline-5-carboxylate + H2O (R03314). Non-enzymatic.
(4) (S)-1-Pyrroline-5-carboxylate => L-Proline. L-Proline + NADP+ <=> (S)-1-Pyrroline-5-carboxylate + NADPH + H+ (R01251, EC 1.5.1.2). Catalysed by pyrroline-5-carboxylate reductase: proC (TPY_2800).

[Arginine biosynthesis, ornithine => arginine (module M00844, complete in this genome)]
(1) Carbamoyl phosphate + L-Ornithine => L-Citrulline. Carbamoyl phosphate + L-Ornithine <=> Orthophosphate + L-Citrulline (R01398, EC 2.1.3.3). Catalysed by ornithine carbamoyltransferase: argF (TPY_3037).
(2) L-Citrulline + L-Aspartate => N-(L-Arginino)succinate. ATP + L-Citrulline + L-Aspartate <=> AMP + Diphosphate + N-(L-Arginino)succinate (R01954, EC 6.3.4.5). Catalysed by argininosuccinate synthase: argG (TPY_3038).
(3) N-(L-Arginino)succinate => L-Arginine + Fumarate. N-(L-Arginino)succinate <=> Fumarate + L-Arginine (R01086, EC 4.3.2.1). Catalysed by argininosuccinate lyase: argH (TPY_3039).

[Cysteine biosynthesis, serine => cysteine (module M00021, complete in this genome)]
(1) L-Serine => O-Acetyl-L-serine. L-Serine + Acetyl-CoA <=> O-Acetyl-L-serine + CoA (R00586, EC 2.3.1.30). Catalysed by serine O-acetyltransferase: cysE (TPY_2823).
(2) O-Acetyl-L-serine + Hydrogen sulfide => L-Cysteine. O-Acetyl-L-serine + Hydrogen sulfide <=> L-Cysteine + Acetate (R00897, EC 2.5.1.47). Catalysed by cysteine synthase: cysK (TPY_0363), TPY_2783.

[Valine/isoleucine biosynthesis, pyruvate => valine / 2-oxobutanoate => isoleucine (module M00019, partly present)]
(1) Pyruvate => (S)-2-Acetolactate. (S)-2-Acetolactate + CO2 <=> 2 Pyruvate (R00226, EC 2.2.1.6). Catalysed by acetolactate synthase I/II/III large subunit: ilvB (TPY_0677).
(2) (S)-2-Acetolactate <=> 3-Hydroxy-3-methyl-2-oxobutanoic acid (R05071, EC 1.1.1.86). Catalysed by ketol-acid reductoisomerase: ilvC (TPY_0674).
(3) 3-Hydroxy-3-methyl-2-oxobutanoic acid => (R)-2,3-Dihydroxy-3-methylbutanoate. (R)-2,3-Dihydroxy-3-methylbutanoate + NADP+ <=> 3-Hydroxy-3-methyl-2-oxobutanoic acid + NADPH + H+ (R04440, EC 1.1.1.86). Catalysed by ketol-acid reductoisomerase: ilvC.
* Alternative to steps 2-3: (S)-2-Acetolactate => (R)-2,3-Dihydroxy-3-methylbutanoate. (R)-2,3-Dihydroxy-3-methylbutanoate + NADP+ <=> (S)-2-Acetolactate + NADPH + H+ (R04439, EC 1.1.1.86). Catalysed by ketol-acid reductoisomerase: ilvC.
(4) (R)-2,3-Dihydroxy-3-methylbutanoate => 3-Methyl-2-oxobutanoic acid. (R)-2,3-Dihydroxy-3-methylbutanoate <=> 3-Methyl-2-oxobutanoic acid + H2O (R04441, EC 4.2.1.9). Catalysed by dihydroxy-acid dehydratase: ilvD (TPY_0287).
(5) 3-Methyl-2-oxobutanoic acid <=> L-Valine. L-Valine + 2-Oxoglutarate <=> 3-Methyl-2-oxobutanoic acid + L-Glutamate (R01214, EC 2.6.1.42). Catalysed by branched-chain amino acid aminotransferase: ilvE (TPY_0491), ilvE (TPY_0678), ilvE (TPY_3250).
(6) New starting compound: 2-Oxobutanoate => (S)-2-Aceto-2-hydroxybutanoate. Pyruvate + 2-Oxobutanoate <=> (S)-2-Aceto-2-hydroxybutanoate + CO2 (R08648, EC 2.2.1.6). Catalysed by acetolactate synthase I/II/III large subunit: ilvB.
(7) (S)-2-Aceto-2-hydroxybutanoate <=> (R)-3-Hydroxy-3-methyl-2-oxopentanoate (R05069, EC 1.1.1.86). Catalysed by ketol-acid reductoisomerase: ilvC.
(8) (R)-3-Hydroxy-3-methyl-2-oxopentanoate => (R)-2,3-Dihydroxy-3-methylpentanoate. (R)-2,3-Dihydroxy-3-methylpentanoate + NADP+ <=> (R)-3-Hydroxy-3-methyl-2-oxopentanoate + NADPH + H+ (R05068, EC 1.1.1.86). Catalysed by ketol-acid reductoisomerase: ilvC.
(9) (R)-2,3-Dihydroxy-3-methylpentanoate => (S)-3-Methyl-2-oxopentanoic acid. (R)-2,3-Dihydroxy-3-methylpentanoate <=> (S)-3-Methyl-2-oxopentanoic acid + H2O (R05070, EC 4.2.1.9). Catalysed by dihydroxy-acid dehydratase: ilvD.
(10) (S)-3-Methyl-2-oxopentanoic acid <=> L-Isoleucine. L-Isoleucine + 2-Oxoglutarate <=> (S)-3-Methyl-2-oxopentanoic acid + L-Glutamate (R02199, EC 2.6.1.42). Catalysed by branched-chain amino acid aminotransferase: ilvE.

[Histidine biosynthesis, PRPP => histidine (module M00026, partly present)]
(1) 5-Phospho-alpha-D-ribose 1-diphosphate => 1-(5-Phospho-D-ribosyl)-ATP. 1-(5-Phospho-D-ribosyl)-ATP + Diphosphate <=> ATP + 5-Phospho-alpha-D-ribose 1-diphosphate (R01071, EC 2.4.2.17). Catalysed by ATP phosphoribosyltransferase: hisG (TPY_0913).
(2) 1-(5-Phospho-D-ribosyl)-ATP => Phosphoribosyl-AMP. 1-(5-Phospho-D-ribosyl)-ATP + H2O <=> Phosphoribosyl-AMP + Diphosphate (R04035, EC 3.6.1.31). Catalysed by phosphoribosyl-AMP cyclohydrolase / phosphoribosyl-ATP pyrophosphohydrolase: hisIE (TPY_0907).
(3) Phosphoribosyl-AMP => 5-(5-Phospho-D-ribosylaminoformimino)-1-(5-phosphoribosyl)-imidazole-4-carboxamide. Phosphoribosyl-AMP + H2O <=> 5-(5-Phospho-D-ribosylaminoformimino)-1-(5-phosphoribosyl)-imidazole-4-carboxamide (R04037, EC 3.5.4.19). Catalysed by phosphoribosyl-AMP cyclohydrolase / phosphoribosyl-ATP pyrophosphohydrolase: hisIE.
(4) 5-(5-Phospho-D-ribosylaminoformimino)-1-(5-phosphoribosyl)-imidazole-4-carboxamide <=> N-(5'-Phospho-D-1'-ribulosylformimino)-5-amino-1-(5''-phospho-D-ribosyl)-4-imidazolecarboxamide (R04640, EC 5.3.1.16). Catalysed by phosphoribosylformimino-5-aminoimidazole carboxamide ribotide isomerase: hisA (TPY_0909), TPY_1180.
(5) N-(5'-Phospho-D-1'-ribulosylformimino)-5-amino-1-(5''-phospho-D-ribosyl)-4-imidazolecarboxamide => D-erythro-1-(Imidazol-4-yl)glycerol 3-phosphate. N-(5'-Phospho-D-1'-ribulosylformimino)-5-amino-1-(5''-phospho-D-ribosyl)-4-imidazolecarboxamide + L-Glutamine <=> D-erythro-1-(Imidazol-4-yl)glycerol 3-phosphate + 1-(5'-Phosphoribosyl)-5-amino-4-imidazolecarboxamide + L-Glutamate (R04558, EC 4.3.2.10). Catalysed by imidazole glycerol-phosphate synthase subunit HisF: hisF (TPY_0908); imidazole glycerol-phosphate synthase subunit HisH: hisH (TPY_0910).
(6) D-erythro-1-(Imidazol-4-yl)glycerol 3-phosphate => 3-(Imidazol-4-yl)-2-oxopropyl phosphate. D-erythro-1-(Imidazol-4-yl)glycerol 3-phosphate <=> 3-(Imidazol-4-yl)-2-oxopropyl phosphate + H2O (R03457, EC 4.2.1.19). Catalysed by imidazoleglycerol-phosphate dehydratase: hisB (TPY_0911).
(7) 3-(Imidazol-4-yl)-2-oxopropyl phosphate => L-Histidinol phosphate. L-Histidinol phosphate + 2-Oxoglutarate <=> 3-(Imidazol-4-yl)-2-oxopropyl phosphate + L-Glutamate (R03243, EC 2.6.1.9). Catalysed by histidinol-phosphate aminotransferase: hisC (TPY_0917).
(8) L-Histidinol phosphate => L-Histidinol. Reaction R03013. No gene is listed for this step.
(9) L-Histidinol => L-Histidinal. L-Histidinol + NAD+ <=> L-Histidinal + NADH + H+ (R03012, EC 1.1.1.23). Catalysed by histidinol dehydrogenase: hisD (TPY_0912).
(10) L-Histidinal => L-Histidine. L-Histidinal + H2O + NAD+ <=> L-Histidine + NADH + H+ (R01163, EC 1.1.1.23). Catalysed by histidinol dehydrogenase: hisD.

[Shikimate pathway, phosphoenolpyruvate + erythrose-4P => chorismate (module M00022, partly present)]
(1) Phosphoenolpyruvate + D-Erythrose 4-phosphate => 2-Dehydro-3-deoxy-D-arabino-heptonate 7-phosphate. Phosphoenolpyruvate + D-Erythrose 4-phosphate + H2O <=> 2-Dehydro-3-deoxy-D-arabino-heptonate 7-phosphate + Orthophosphate (R01826, EC 2.5.1.54). Catalysed by 3-deoxy-7-phosphoheptulonate synthase: aroA (TPY_1166).
(2) 2-Dehydro-3-deoxy-D-arabino-heptonate 7-phosphate => 3-Dehydroquinate. 2-Dehydro-3-deoxy-D-arabino-heptonate 7-phosphate <=> 3-Dehydroquinate + Orthophosphate (R03083, EC 4.2.3.4). Catalysed by 3-dehydroquinate synthase: aroB (TPY_3312).
(3) 3-Dehydroquinate => 3-Dehydroshikimate. 3-Dehydroquinate <=> 3-Dehydroshikimate + H2O (R03084, EC 4.2.1.10). Catalysed by 3-dehydroquinate dehydratase II: aroQ (TPY_3310).
(4) 3-Dehydroshikimate => Shikimate. Reaction R02413. No gene is listed for this step.
(5) Shikimate => Shikimate 3-phosphate. ATP + Shikimate <=> ADP + Shikimate 3-phosphate (R02412, EC 2.7.1.71). Catalysed by shikimate kinase: aroK (TPY_3313).
(6) Shikimate 3-phosphate => 5-O-(1-Carboxyvinyl)-3-phosphoshikimate. Phosphoenolpyruvate + Shikimate 3-phosphate <=> Orthophosphate + 5-O-(1-Carboxyvinyl)-3-phosphoshikimate (R03460, EC 2.5.1.19). Catalysed by 3-phosphoshikimate 1-carboxyvinyltransferase: aroA (TPY_1168).
(7) 5-O-(1-Carboxyvinyl)-3-phosphoshikimate => Chorismate. 5-O-(1-Carboxyvinyl)-3-phosphoshikimate <=> Chorismate + Orthophosphate (R01714, EC 4.2.3.5). Catalysed by chorismate synthase: aroC (TPY_3314).

[Phenylalanine biosynthesis, chorismate => phenylpyruvate => phenylalanine (module M00024, partly present)]
(1) Chorismate <=> Prephenate (R01715, EC 5.4.99.5). Catalysed by chorismate mutase: aroH (TPY_1557).
(2) Prephenate => Phenylpyruvate. Prephenate <=> Phenylpyruvate + H2O + CO2 (R01373, EC 4.2.1.51). Catalysed by prephenate dehydratase: pheA2 (TPY_3624).
(3) Phenylpyruvate => L-Phenylalanine. L-Phenylalanine + 2-Oxoglutarate <=> Phenylpyruvate + L-Glutamate (R00694, EC 2.6.1.1, 2.6.1.9). Catalysed by aspartate aminotransferase: aspB (TPY_3431); histidinol-phosphate aminotransferase: hisC.

[Tyrosine biosynthesis, chorismate => HPP => tyrosine (module M00025, partly present)]
(1) Chorismate => Prephenate. Reaction R01715 (aroH), as in step 1 of module M00024.
(2) Prephenate => 3-(4-Hydroxyphenyl)pyruvate. Prephenate + NAD+ <=> 3-(4-Hydroxyphenyl)pyruvate + CO2 + NADH + H+ (R01728, EC 1.3.1.12). Catalysed by prephenate dehydrogenase: tyrA2 (TPY_1167).
(3) 3-(4-Hydroxyphenyl)pyruvate => L-Tyrosine. L-Tyrosine + 2-Oxoglutarate <=> 3-(4-Hydroxyphenyl)pyruvate + L-Glutamate (R00734, EC 2.6.1.1, 2.6.1.9). Catalysed by aspartate aminotransferase: aspB; histidinol-phosphate aminotransferase: hisC.

[Isoleucine biosynthesis, pyruvate => 2-oxobutanoate (module M00535, partly present)]
(1) Pyruvate => (R)-2-Methylmalate. Reaction R07399. No gene is listed for this step.
(2) (R)-2-Methylmalate => 2-Methylmaleate. (R)-2-Methylmalate <=> 2-Methylmaleate + H2O (R03896, EC 4.2.1.35). Catalysed by 3-isopropylmalate/(R)-2-methylmalate dehydratase large subunit: leuC (TPY_0671); 3-isopropylmalate/(R)-2-methylmalate dehydratase small subunit: leuD (TPY_0670).
(3) 2-Methylmaleate => D-erythro-3-Methylmalate. 2-Methylmaleate + H2O <=> D-erythro-3-Methylmalate (R03898, EC 4.2.1.35). Catalysed by 3-isopropylmalate/(R)-2-methylmalate dehydratase large subunit: leuC; 3-isopropylmalate/(R)-2-methylmalate dehydratase small subunit: leuD.
(4) D-erythro-3-Methylmalate => 2-Oxobutanoate. 2-Oxobutanoate + CO2 + NADH + H+ <=> D-erythro-3-Methylmalate + NAD+ (R00994, EC 1.1.1.85). Catalysed by 3-isopropylmalate dehydrogenase: leuB (TPY_0676).

[Cysteine biosynthesis, homocysteine + serine => cysteine (module M00338, partly present)]
(1) L-Serine + L-Homocysteine => L-Cystathionine. L-Serine + L-Homocysteine <=> L-Cystathionine + H2O (R01290, EC 4.2.1.22). Catalysed by cystathionine beta-synthase: TPY_1780.
(2) L-Cystathionine => L-Cysteine. L-Cystathionine + H2O <=> L-Cysteine + Ammonia + 2-Oxobutanoate (R01001, EC 4.4.1.1). Catalysed by cystathionine gamma-lyase / homocysteine desulfhydrase: metC (TPY_1267).

[Formaldehyde assimilation, ribulose monophosphate pathway (module M00345, partly present)]
(1) D-Ribulose 5-phosphate + Formaldehyde <=> D-arabino-Hex-3-ulose 6-phosphate. Reaction R05338. No gene is listed for this step.
(2) D-arabino-Hex-3-ulose 6-phosphate <=> D-Fructose 6-phosphate. Reaction R05339. No gene is listed for this step.
(3) D-Fructose 6-phosphate <=> D-Fructose 1,6-bisphosphate. ATP + D-Fructose 6-phosphate <=> ADP + D-Fructose 1,6-bisphosphate (R00756, EC 2.7.1.11). Catalysed by 6-phosphofructokinase 1: pfk (TPY_3645).
(4) D-Fructose 1,6-bisphosphate <=> D-Glyceraldehyde 3-phosphate. D-Fructose 1,6-bisphosphate <=> Glycerone phosphate + D-Glyceraldehyde 3-phosphate (R01068, EC 4.1.2.13). Catalysed by fructose-bisphosphate aldolase, class II: fbaA (TPY_0785), TPY_2019; fructose-bisphosphate aldolase, class I: fbaB (TPY_1071).

[Further reactions]
* L-Threonine => 2-Oxobutanoate. L-Threonine <=> 2-Oxobutanoate + Ammonia (R00996, EC 4.3.1.19). Catalysed by threonine dehydratase: ilvA (TPY_0188).
* L-Methionine => S-Adenosyl-L-methionine. Orthophosphate + Diphosphate + S-Adenosyl-L-methionine <=> ATP + L-Methionine + H2O (R00177, EC 2.5.1.6). Catalysed by S-adenosylmethionine synthetase: metK (TPY_0819).
* L-Arginine => L-Ornithine + Urea. L-Arginine + H2O <=> L-Ornithine + Urea (R00551, EC 3.5.3.1). Catalysed by arginase: rocF (TPY_0373).
* O-Phospho-L-homoserine => L-Threonine. O-Phospho-L-homoserine + H2O <=> L-Threonine + Orthophosphate (R01466, EC 4.2.3.1). Catalysed by threonine synthase: thrC (TPY_2940).
* 3-Phospho-D-glycerate <=> 3-Phosphonooxypyruvate. 3-Phospho-D-glycerate + NAD+ <=> 3-Phosphonooxypyruvate + NADH + H+ (R01513, EC 1.1.1.95). Catalysed by D-3-phosphoglycerate dehydrogenase / 2-oxoglutarate reductase: serA (TPY_2945).
* L-Arogenate => L-Phenylalanine. L-Arogenate <=> L-Phenylalanine + H2O + CO2 (R00691, EC 4.2.1.51). Catalysed by prephenate dehydratase: pheA2.
* D-Ribose 5-phosphate => 5-Phospho-alpha-D-ribose 1-diphosphate. ATP + D-Ribose 5-phosphate <=> AMP + 5-Phospho-alpha-D-ribose 1-diphosphate (R01049, EC 2.7.6.1). Catalysed by ribose-phosphate pyrophosphokinase: prsA (TPY_0195).
* 3-Methyl-2-oxobutanoic acid => alpha-Isopropylmalate. alpha-Isopropylmalate + CoA <=> Acetyl-CoA + 3-Methyl-2-oxobutanoic acid + H2O (R01213, EC 2.3.3.13). Catalysed by 2-isopropylmalate synthase: leuA (TPY_0675), leuA (TPY_2391).
* alpha-Isopropylmalate => (2R,3S)-3-Isopropylmalate. (2R,3S)-3-Isopropylmalate <=> alpha-Isopropylmalate (R10170, EC 4.2.1.33). Catalysed by 3-isopropylmalate/(R)-2-methylmalate dehydratase large subunit: leuC; 3-isopropylmalate/(R)-2-methylmalate dehydratase small subunit: leuD.
* (2R,3S)-3-Isopropylmalate => 4-Methyl-2-oxopentanoate. (2R,3S)-3-Isopropylmalate + NAD+ <=> 4-Methyl-2-oxopentanoate + CO2 + NADH + H+ (R10052, EC 1.1.1.85). Catalysed by 3-isopropylmalate dehydrogenase: leuB.
* L-Aspartate <=> Oxaloacetate. L-Aspartate + 2-Oxoglutarate <=> Oxaloacetate + L-Glutamate (R00355, EC 2.6.1.1). Catalysed by aspartate aminotransferase: aspB.
* L-Aspartate => L-Asparagine. ATP + L-Aspartate + L-Glutamine + H2O <=> AMP + Diphosphate + L-Asparagine + L-Glutamate (R00578, EC 6.3.5.4). Catalysed by asparagine synthase (glutamine-hydrolysing): asnB (TPY_0727), asnB (TPY_1088).
* L-Glutamate => L-Glutamine. ATP + L-Glutamate + Ammonia <=> ADP + Orthophosphate + L-Glutamine (R00253, EC 6.3.1.2). Catalysed by glutamine synthetase: glnA (TPY_0887), glnA (TPY_1054), glnA (TPY_1470).
* L-Glutamine => L-Glutamate. 2 L-Glutamate + NADP+ <=> L-Glutamine + 2-Oxoglutarate + NADPH + H+ (R00114, EC 1.4.1.13). Catalysed by glutamate synthase (NADPH) large chain: gltB (TPY_3029).
* L-Threonine <=> Glycine. L-Threonine <=> Glycine + Acetaldehyde (R00751, EC 4.1.2.48). Catalysed by threonine aldolase: ltaA (TPY_3365).
* Glycine <=> L-Serine. 5,10-Methylenetetrahydrofolate + Glycine + H2O <=> Tetrahydrofolate + L-Serine (R00945, EC 2.1.2.1). Catalysed by glycine hydroxymethyltransferase: glyA (TPY_3311).
* L-Serine => Pyruvate. L-Serine <=> Pyruvate + Ammonia (R00220, EC 4.3.1.17, 4.3.1.19). Catalysed by L-serine dehydratase: sdaA (TPY_0305), sdaA (TPY_0306); threonine dehydratase: ilvA.
* (S)-1-Pyrroline-5-carboxylate => L-Proline. L-Proline + NAD+ <=> (S)-1-Pyrroline-5-carboxylate + NADH + H+ (R01248, EC 1.5.1.2). Catalysed by pyrroline-5-carboxylate reductase: proC.
* O-Phospho-L-serine => L-Cysteine. O-Phospho-L-serine + Hydrogen sulfide <=> L-Cysteine + Orthophosphate (R07274, EC 2.5.1.47). Catalysed by cysteine synthase: cysK, TPY_2783.
* L-Histidinol => L-Histidine. L-Histidinol + 2 NAD+ + H2O <=> L-Histidine + 2 NADH + 2 H+ (R01158, EC 1.1.1.23). Catalysed by histidinol dehydrogenase: hisD.
* L-Leucine <=> 4-Methyl-2-oxopentanoate. L-Leucine + 2-Oxoglutarate <=> 4-Methyl-2-oxopentanoate + L-Glutamate (R01090, EC 2.6.1.42). Catalysed by branched-chain amino acid aminotransferase: ilvE.

[Modules complete in this genome]
* Lysine biosynthesis, DAP aminotransferase pathway, aspartate => lysine (M00527)
* Cysteine biosynthesis, serine => cysteine (M00021)
* Tryptophan biosynthesis, chorismate => tryptophan (M00023)
* Citrate cycle, first carbon oxidation, oxaloacetate => 2-oxoglutarate (M00010)
* Glycolysis, core module involving three-carbon compounds (M00002)
* PRPP biosynthesis, ribose-5P => PRPP (M00005)
* Pentose phosphate pathway, non-oxidative phase, fructose-6P => ribose-5P (M00007)
* Proline biosynthesis, glutamate => proline (M00015)
* Methionine biosynthesis, aspartate => homoserine => methionine (M00017)
* Threonine biosynthesis, aspartate => homoserine => threonine (M00018)
* Leucine biosynthesis, 2-oxoisovalerate => 2-oxoisocaproate (M00432)
* Arginine biosynthesis, ornithine => arginine (M00844)
